AGORA2 Escherichia coli H120: Sulfur metabolism
Organism: Escherichia coli H120
13 reactions and 23 genes.

reaction | equation | compartment | EC | gene rule | PMID
S-Alkyl-L-cysteine S-oxide alkyl-sulfenate-lyase | S-Alkyl-L-cysteine S-oxide ⇌ 2-aminoacrylic acid + Alkyl sulfenate | cytosol | - | EREG_RS14855 or WP_000763931.1 | -
Adenosine phosphosulfate reductase (Menaquinol) | Menaquinol 8 + Phosphoadenosine phosphosulfate → 2 H+ + Menaquinone 8 + adenosine 3,5-bismonophosphate(4-) + Sulfite | cytosol | 1.8.4.8 | 656383.3.2075_12.peg | -
sulfite reductase (NADPH2) | 5 H+ + 3 NADPH + Sulfite → 3 H2O + Hydrogen sulfide + 3 NADP+ | cytosol | 1.8.1.2 | 656383.3.2073_15.peg or 656383.3.2074_14.peg | -
Thiosulfate thiol sulfurtransferase | 2 Reduced glutathione + thiosulfate(2-) ⇌ Oxidized glutathione + Hydrogen sulfide + Sulfite | cytosol | - | WP_000144602.1 or WP_000419841.1 | -
Thiosulfate Sulfurtransferase | hydrogen cyanide + thiosulfate(2-) ⇌ H+ + Sulfite + thiocyanate | cytosol | 2.8.1.1 | EREG_RS04080 | -
thiol-containing-reductant:hydroperoxide oxidoreductase | 2 Aryl thiol + Hydroperoxide ⇌ H2O + alcohol + Oxidized thiol-containing reductant (R-S-S-R) | cytosol | - | WP_000152306.1 or WP_001068682.1 | -
S-Methyl-3-phospho-1-thio-D-glycerate phosphohydrolase | H2O + S-Methyl-3-phospho-1-thio-D-glycerate ⇌ H+ + S-Methyl-1-thio-D-glycerate + phosphate | cytosol | - | EREG_RS03895 or WP_000032688.1 | -
Sulfoacetaldehyde acetyltransferase | phosphate + Sulfoacetaldehyde → Acetyl phosphate + H+ + Sulfite | cytosol | 2.3.3.15 | EREG_RS08810 or WP_001285909.1 | -
Sulfate adenyltransferase | ATP + GTP + H2O + sulfate → 5-adenylyl sulfate(2-) + GDP + phosphate + Diphosphate | cytosol | 2.7.7.4 | EREG_RS13485 and (WP_000372392.1 or EREG_RS13490) | -
Taurine dioxygenase | 2-Oxoglutarate + O2 + Taurine → Aminoacetaldehyde + CO2 + H+ + Sulfite + Succinate | cytosol | 1.14.11.17 | EREG_RS08660 | -
FMN-dependent monooxygenase taurine | Reduced FMN + O2 + Taurine → Aminoacetaldehyde + FMN + H2O + H+ + Sulfite | cytosol | - | WP_000055996.1 or EREG_RS17230 | -
AMP,sulfite:thioredoxin-disulfide oxidoreductase(adenosine-5-phosphosulfate-forming) | H2O + Phosphoadenosine phosphosulfate + Reduced thioredoxin → AMP + 2 H+ + phosphate + Sulfite + Oxidized thioredoxin | cytosol | 1.8.4.10 | EREG_RS13545 and unknown gene | -
Thioredoxin reductase (EC 1.8.1.9) | H+ + NADPH + Oxidized thioredoxin ⇌ NADP+ + Reduced thioredoxin | cytosol | 1.8.1.9 | WP_000537418.1 or EREG_RS16990 | -